# Fatty acid biosynthesis - Cobetia sp. cqz5-12
KEGG pathway cobc00061
Organism: Cobetia sp. cqz5-12 (Prokaryotes > Bacteria > other Gammaproteobacteria > Cobetia)
Projected from a reference pathway through KEGG orthologs, so not all of it need apply to this organism.
Only part of this genome's gene assignments is listed here.
Class: Metabolism > Lipid metabolism

Fatty acid biosynthesis, elongation (module M00083, complete in this genome):
(1) Acetyl-[acyl-carrier protein] + Malonyl-[acyl-carrier protein] => Acetoacetyl-[acp]. Acetyl-[acyl-carrier protein] + Malonyl-[acyl-carrier protein] <=> Acetoacetyl-[acp] + CO2 + Acyl-carrier protein (R04355, EC 2.3.1.179, 2.3.1.41). Catalysed by 3-oxoacyl-[acyl-carrier-protein] synthase I: F8A90_13620, fabB (F8A90_16560); 3-oxoacyl-[acyl-carrier-protein] synthase II: fabF (F8A90_04450), F8A90_13635.
(2) Acetoacetyl-[acp] <=> (3R)-3-Hydroxybutanoyl-[acyl-carrier protein]. (3R)-3-Hydroxybutanoyl-[acyl-carrier protein] + NADP+ <=> Acetoacetyl-[acp] + NADPH + H+ (R04533, EC 1.1.1.100). Catalysed by 3-oxoacyl-[acyl-carrier protein] reductase: F8A90_04185, fabG (F8A90_04440), F8A90_10435, F8A90_10695, F8A90_13465, fabG (F8A90_13630).
(3) (3R)-3-Hydroxybutanoyl-[acyl-carrier protein] <=> But-2-enoyl-[acyl-carrier protein]. (3R)-3-Hydroxybutanoyl-[acyl-carrier protein] <=> But-2-enoyl-[acyl-carrier protein] + H2O (R04428, EC 4.2.1.59). Catalysed by 3-hydroxyacyl-[acyl-carrier protein] dehydratase / trans-2-decenoyl-[acyl-carrier protein] isomerase: fabA (F8A90_16555); 3-hydroxyacyl-[acyl-carrier-protein] dehydratase: fabZ (F8A90_15675).
(4) But-2-enoyl-[acyl-carrier protein] <=> Butyryl-[acp]. Butyryl-[acp] + NAD+ <=> But-2-enoyl-[acyl-carrier protein] + NADH + H+ (R04429, EC 1.3.1.9). Catalysed by enoyl-[acyl-carrier protein] reductase / trans-2-enoyl-CoA reductase (NAD+): F8A90_14470.
(5) Butyryl-[acp] + Malonyl-[acyl-carrier protein] => 3-Oxohexanoyl-[acp]. Butyryl-[acp] + Malonyl-[acyl-carrier protein] <=> 3-Oxohexanoyl-[acp] + CO2 + Acyl-carrier protein (R04952, EC 2.3.1.179, 2.3.1.41). Catalysed by 3-oxoacyl-[acyl-carrier-protein] synthase I: F8A90_13620, fabB; 3-oxoacyl-[acyl-carrier-protein] synthase II: fabF, F8A90_13635.
(6) 3-Oxohexanoyl-[acp] <=> (3R)-3-Hydroxyhexanoyl-[acyl-carrier protein]. (3R)-3-Hydroxyhexanoyl-[acyl-carrier protein] + NADP+ <=> 3-Oxohexanoyl-[acp] + NADPH + H+ (R04953, EC 1.1.1.100). Catalysed by 3-oxoacyl-[acyl-carrier protein] reductase: F8A90_04185, fabG, F8A90_10435, F8A90_10695, F8A90_13465.
(7) (3R)-3-Hydroxyhexanoyl-[acyl-carrier protein] <=> trans-Hex-2-enoyl-[acp]. (3R)-3-Hydroxyhexanoyl-[acyl-carrier protein] <=> trans-Hex-2-enoyl-[acp] + H2O (R04954, EC 4.2.1.59). Catalysed by 3-hydroxyacyl-[acyl-carrier protein] dehydratase / trans-2-decenoyl-[acyl-carrier protein] isomerase: fabA; 3-hydroxyacyl-[acyl-carrier-protein] dehydratase: fabZ.
(8) trans-Hex-2-enoyl-[acp] <=> Hexanoyl-[acp]. Hexanoyl-[acp] + NAD+ <=> trans-Hex-2-enoyl-[acp] + NADH + H+ (R04955, EC 1.3.1.9). Catalysed by enoyl-[acyl-carrier protein] reductase / trans-2-enoyl-CoA reductase (NAD+): F8A90_14470.
(9) Hexanoyl-[acp] + Malonyl-[acyl-carrier protein] => 3-Oxooctanoyl-[acp]. Hexanoyl-[acp] + Malonyl-[acyl-carrier protein] <=> 3-Oxooctanoyl-[acp] + CO2 + Acyl-carrier protein (R04957, EC 2.3.1.179, 2.3.1.41). Catalysed by 3-oxoacyl-[acyl-carrier-protein] synthase I: F8A90_13620, fabB; 3-oxoacyl-[acyl-carrier-protein] synthase II: fabF, F8A90_13635.
(10) 3-Oxooctanoyl-[acp] <=> (3R)-3-Hydroxyoctanoyl-[acyl-carrier protein]. (3R)-3-Hydroxyoctanoyl-[acyl-carrier protein] + NADP+ <=> 3-Oxooctanoyl-[acp] + NADPH + H+ (R04536, EC 1.1.1.100). Catalysed by 3-oxoacyl-[acyl-carrier protein] reductase: F8A90_04185, fabG, F8A90_10435, F8A90_10695, F8A90_13465.
(11) (3R)-3-Hydroxyoctanoyl-[acyl-carrier protein] <=> trans-Oct-2-enoyl-[acp]. (3R)-3-Hydroxyoctanoyl-[acyl-carrier protein] <=> trans-Oct-2-enoyl-[acp] + H2O (R04537, EC 4.2.1.59). Catalysed by 3-hydroxyacyl-[acyl-carrier protein] dehydratase / trans-2-decenoyl-[acyl-carrier protein] isomerase: fabA; 3-hydroxyacyl-[acyl-carrier-protein] dehydratase: fabZ.
(12) trans-Oct-2-enoyl-[acp] <=> Octanoyl-[acp]. Octanoyl-[acp] + NAD+ <=> trans-Oct-2-enoyl-[acp] + NADH + H+ (R04958, EC 1.3.1.9). Catalysed by enoyl-[acyl-carrier protein] reductase / trans-2-enoyl-CoA reductase (NAD+): F8A90_14470.
(13) Octanoyl-[acp] + Malonyl-[acyl-carrier protein] => 3-Oxodecanoyl-[acp]. Octanoyl-[acp] + Malonyl-[acyl-carrier protein] <=> 3-Oxodecanoyl-[acp] + CO2 + Acyl-carrier protein (R04960, EC 2.3.1.179, 2.3.1.41). Catalysed by 3-oxoacyl-[acyl-carrier-protein] synthase I: F8A90_13620, fabB; 3-oxoacyl-[acyl-carrier-protein] synthase II: fabF, F8A90_13635.
(14) 3-Oxodecanoyl-[acp] <=> (3R)-3-Hydroxydecanoyl-[acyl-carrier protein]. (3R)-3-Hydroxydecanoyl-[acyl-carrier protein] + NADP+ <=> 3-Oxodecanoyl-[acp] + NADPH (R04534, EC 1.1.1.100). Catalysed by 3-oxoacyl-[acyl-carrier protein] reductase: F8A90_04185, fabG, F8A90_10435, F8A90_10695, F8A90_13465.
(15) (3R)-3-Hydroxydecanoyl-[acyl-carrier protein] <=> trans-Dec-2-enoyl-[acp]. (3R)-3-Hydroxydecanoyl-[acyl-carrier protein] <=> trans-Dec-2-enoyl-[acp] + H2O (R04535, EC 4.2.1.59). Catalysed by 3-hydroxyacyl-[acyl-carrier protein] dehydratase / trans-2-decenoyl-[acyl-carrier protein] isomerase: fabA; 3-hydroxyacyl-[acyl-carrier-protein] dehydratase: fabZ.
(16) trans-Dec-2-enoyl-[acp] <=> Decanoyl-[acp]. Decanoyl-[acp] + NAD+ <=> trans-Dec-2-enoyl-[acp] + NADH + H+ (R04961, EC 1.3.1.9). Catalysed by enoyl-[acyl-carrier protein] reductase / trans-2-enoyl-CoA reductase (NAD+): F8A90_14470.
(17) Decanoyl-[acp] + Malonyl-[acyl-carrier protein] => 3-Oxododecanoyl-[acp]. Decanoyl-[acp] + Malonyl-[acyl-carrier protein] <=> 3-Oxododecanoyl-[acp] + CO2 + Acyl-carrier protein (R04963, EC 2.3.1.179, 2.3.1.41). Catalysed by 3-oxoacyl-[acyl-carrier-protein] synthase I: F8A90_13620, fabB; 3-oxoacyl-[acyl-carrier-protein] synthase II: fabF, F8A90_13635.
(18) 3-Oxododecanoyl-[acp] <=> (3R)-3-Hydroxydodecanoyl-[acyl-carrier protein]. (3R)-3-Hydroxydodecanoyl-[acyl-carrier protein] + NADP+ <=> 3-Oxododecanoyl-[acp] + NADPH + H+ (R04964, EC 1.1.1.100). Catalysed by 3-oxoacyl-[acyl-carrier protein] reductase: F8A90_04185, fabG, F8A90_10435, F8A90_10695, F8A90_13465.
(19) (3R)-3-Hydroxydodecanoyl-[acyl-carrier protein] <=> trans-Dodec-2-enoyl-[acp]. (3R)-3-Hydroxydodecanoyl-[acyl-carrier protein] <=> trans-Dodec-2-enoyl-[acp] + H2O (R04965, EC 4.2.1.59). Catalysed by 3-hydroxyacyl-[acyl-carrier protein] dehydratase / trans-2-decenoyl-[acyl-carrier protein] isomerase: fabA; 3-hydroxyacyl-[acyl-carrier-protein] dehydratase: fabZ.
(20) trans-Dodec-2-enoyl-[acp] <=> Dodecanoyl-[acyl-carrier protein]. Dodecanoyl-[acyl-carrier protein] + NAD+ <=> trans-Dodec-2-enoyl-[acp] + NADH + H+ (R04724, EC 1.3.1.9). Catalysed by enoyl-[acyl-carrier protein] reductase / trans-2-enoyl-CoA reductase (NAD+): F8A90_14470.
(21) Dodecanoyl-[acyl-carrier protein] + Malonyl-[acyl-carrier protein] => 3-Oxotetradecanoyl-[acp]. Dodecanoyl-[acyl-carrier protein] + Malonyl-[acyl-carrier protein] <=> 3-Oxotetradecanoyl-[acp] + CO2 + Acyl-carrier protein (R04726, EC 2.3.1.179, 2.3.1.41). Catalysed by 3-oxoacyl-[acyl-carrier-protein] synthase I: F8A90_13620, fabB; 3-oxoacyl-[acyl-carrier-protein] synthase II: fabF, F8A90_13635.
(22) 3-Oxotetradecanoyl-[acp] <=> (3R)-3-Hydroxytetradecanoyl-[acyl-carrier protein]. (3R)-3-Hydroxytetradecanoyl-[acyl-carrier protein] + NADP+ <=> 3-Oxotetradecanoyl-[acp] + NADPH + H+ (R04566, EC 1.1.1.100). Catalysed by 3-oxoacyl-[acyl-carrier protein] reductase: F8A90_04185, fabG, F8A90_10435, F8A90_10695, F8A90_13465.
(23) (3R)-3-Hydroxytetradecanoyl-[acyl-carrier protein] <=> trans-Tetradec-2-enoyl-[acp]. (3R)-3-Hydroxytetradecanoyl-[acyl-carrier protein] <=> trans-Tetradec-2-enoyl-[acp] + H2O (R04568, EC 4.2.1.59). Catalysed by 3-hydroxyacyl-[acyl-carrier protein] dehydratase / trans-2-decenoyl-[acyl-carrier protein] isomerase: fabA; 3-hydroxyacyl-[acyl-carrier-protein] dehydratase: fabZ.
(24) trans-Tetradec-2-enoyl-[acp] <=> Tetradecanoyl-[acp]. Tetradecanoyl-[acp] + NAD+ <=> trans-Tetradec-2-enoyl-[acp] + NADH + H+ (R04966, EC 1.3.1.9). Catalysed by enoyl-[acyl-carrier protein] reductase / trans-2-enoyl-CoA reductase (NAD+): F8A90_14470.
(25) Tetradecanoyl-[acp] + Malonyl-[acyl-carrier protein] => 3-Oxohexadecanoyl-[acp]. Tetradecanoyl-[acp] + Malonyl-[acyl-carrier protein] <=> 3-Oxohexadecanoyl-[acp] + CO2 + Acyl-carrier protein (R04968, EC 2.3.1.179, 2.3.1.41). Catalysed by 3-oxoacyl-[acyl-carrier-protein] synthase I: F8A90_13620, fabB; 3-oxoacyl-[acyl-carrier-protein] synthase II: fabF, F8A90_13635.
(26) 3-Oxohexadecanoyl-[acp] <=> (3R)-3-Hydroxypalmitoyl-[acyl-carrier protein]. (3R)-3-Hydroxypalmitoyl-[acyl-carrier protein] + NADP+ <=> 3-Oxohexadecanoyl-[acp] + NADPH + H+ (R04543, EC 1.1.1.100). Catalysed by 3-oxoacyl-[acyl-carrier protein] reductase: F8A90_04185, fabG, F8A90_10435, F8A90_10695, F8A90_13465.
(27) (3R)-3-Hydroxypalmitoyl-[acyl-carrier protein] <=> trans-Hexadec-2-enoyl-[acp]. (3R)-3-Hydroxypalmitoyl-[acyl-carrier protein] <=> trans-Hexadec-2-enoyl-[acp] + H2O (R04544, EC 4.2.1.59). Catalysed by 3-hydroxyacyl-[acyl-carrier protein] dehydratase / trans-2-decenoyl-[acyl-carrier protein] isomerase: fabA; 3-hydroxyacyl-[acyl-carrier-protein] dehydratase: fabZ.
(28) trans-Hexadec-2-enoyl-[acp] <=> Hexadecanoyl-[acp]. Hexadecanoyl-[acp] + NAD+ <=> trans-Hexadec-2-enoyl-[acp] + NADH + H+ (R04969, EC 1.3.1.9). Catalysed by enoyl-[acyl-carrier protein] reductase / trans-2-enoyl-CoA reductase (NAD+): F8A90_14470.

Fatty acid biosynthesis, initiation (module M00082, complete in this genome):
(1) Acetyl-CoA <=> Malonyl-CoA. ATP + Acetyl-CoA + HCO3- <=> ADP + Orthophosphate + Malonyl-CoA (R00742, EC 6.4.1.2). Catalysed by acetyl-CoA carboxylase, biotin carboxylase subunit: accC (F8A90_04025); acetyl-CoA carboxylase carboxyl transferase subunit alpha: accA (F8A90_15650); acetyl-CoA carboxylase carboxyl transferase subunit beta: F8A90_05075; acetyl-CoA carboxylase biotin carboxyl carrier protein: F8A90_04030.
(2) Malonyl-CoA => Malonyl-[acyl-carrier protein]. Malonyl-CoA + Acyl-carrier protein <=> CoA + Malonyl-[acyl-carrier protein] (R01626, EC 2.3.1.39). Catalysed by [acyl-carrier-protein] S-malonyltransferase: fabD (F8A90_04435).
(3) From the substrate of step 1: Acetyl-CoA => Acetyl-[acyl-carrier protein]. Reaction R01624.
(4) Acetyl-[acyl-carrier protein] + Malonyl-[acyl-carrier protein] => Acetoacetyl-[acp]. Reaction R04355 (F8A90_13620, fabB, fabF, F8A90_13635), as in step 1 of module M00083.
- Alternative to steps 3-4: Acetyl-CoA + Malonyl-[acyl-carrier protein] => Acetoacetyl-[acp]. Acetyl-CoA + Malonyl-[acyl-carrier protein] <=> Acetoacetyl-[acp] + CoA + CO2 (R10707, EC 2.3.1.180). Catalysed by acetoacetyl-[acyl-carrier protein] synthase: F8A90_15280.

Further reactions:
- Hexadecanoic acid => Palmitoyl-CoA. ATP + Hexadecanoic acid + CoA <=> AMP + Palmitoyl-CoA + Diphosphate (R01280, EC 6.2.1.3). Catalysed by long-chain-fatty-acid---CoA ligase: F8A90_02680, F8A90_08655.
- Acyl-[acyl-carrier protein] + Malonyl-[acyl-carrier protein] => 3-Oxoacyl-[acyl-carrier protein]. Acyl-[acyl-carrier protein] + Malonyl-[acyl-carrier protein] <=> 3-Oxoacyl-[acyl-carrier protein] + CO2 + Acyl-carrier protein (R02768, EC 2.3.1.179, 2.3.1.41). Catalysed by 3-oxoacyl-[acyl-carrier-protein] synthase I: F8A90_13620, fabB; 3-oxoacyl-[acyl-carrier-protein] synthase II: fabF, F8A90_13635.
- 3-Oxoacyl-[acyl-carrier protein] <=> (3R)-3-Hydroxyacyl-[acyl-carrier protein]. (3R)-3-Hydroxyacyl-[acyl-carrier protein] + NADP+ <=> 3-Oxoacyl-[acyl-carrier protein] + NADPH + H+ (R02767, EC 1.1.1.100). Catalysed by 3-oxoacyl-[acyl-carrier protein] reductase: F8A90_04185, fabG, F8A90_10435, F8A90_10695, F8A90_13465.
- (3R)-3-Hydroxyacyl-[acyl-carrier protein] <=> trans-2,3-Dehydroacyl-[acyl-carrier protein]. (3R)-3-Hydroxyacyl-[acyl-carrier protein] <=> trans-2,3-Dehydroacyl-[acyl-carrier protein] + H2O (R10208, EC 4.2.1.59). Catalysed by 3-hydroxyacyl-[acyl-carrier protein] dehydratase / trans-2-decenoyl-[acyl-carrier protein] isomerase: fabA; 3-hydroxyacyl-[acyl-carrier-protein] dehydratase: fabZ.
- trans-2,3-Dehydroacyl-[acyl-carrier protein] <=> Acyl-[acyl-carrier protein]. Acyl-[acyl-carrier protein] + NAD+ <=> trans-2,3-Dehydroacyl-[acyl-carrier protein] + NADH + H+ (R01403, EC 1.3.1.9). Catalysed by enoyl-[acyl-carrier protein] reductase / trans-2-enoyl-CoA reductase (NAD+): F8A90_14470.
- Hexadecanoyl-[acp] + Malonyl-[acyl-carrier protein] => 3-Oxostearoyl-[acp]. Hexadecanoyl-[acp] + Malonyl-[acyl-carrier protein] <=> 3-Oxostearoyl-[acp] + Acyl-carrier protein + CO2 (R07762, EC 2.3.1.179, 2.3.1.41). Catalysed by 3-oxoacyl-[acyl-carrier-protein] synthase I: F8A90_13620, fabB; 3-oxoacyl-[acyl-carrier-protein] synthase II: fabF, F8A90_13635.
- 3-Oxostearoyl-[acp] <=> (3R)-3-Hydroxyoctadecanoyl-[acyl-carrier protein]. 3-Oxostearoyl-[acp] + NADPH + H+ <=> (3R)-3-Hydroxyoctadecanoyl-[acyl-carrier protein] + NADP+ (R07763, EC 1.1.1.100). Catalysed by 3-oxoacyl-[acyl-carrier protein] reductase: F8A90_04185, fabG, F8A90_10435, F8A90_10695, F8A90_13465.
- (3R)-3-Hydroxyoctadecanoyl-[acyl-carrier protein] <=> (2E)-Octadecenoyl-[acp]. (3R)-3-Hydroxyoctadecanoyl-[acyl-carrier protein] <=> (2E)-Octadecenoyl-[acp] + H2O (R07764, EC 2.3.1.-, 4.2.1.-). Catalysed by 3-hydroxyacyl-[acyl-carrier-protein] dehydratase: fabZ.
- trans-Dec-2-enoyl-[acp] <=> cis-Dec-3-enoyl-[acp] (R07639, EC 5.3.3.14). Catalysed by 3-hydroxyacyl-[acyl-carrier protein] dehydratase / trans-2-decenoyl-[acyl-carrier protein] isomerase: fabA.
- Long-chain fatty acid => Long-chain acyl-CoA. ATP + Long-chain fatty acid + CoA <=> AMP + Diphosphate + Long-chain acyl-CoA (R00390, EC 6.2.1.3). Catalysed by long-chain-fatty-acid---CoA ligase: F8A90_02680, F8A90_08655.

Modules complete in this genome:
- beta-Oxidation, acyl-CoA synthesis (M00086)
- Fatty acid biosynthesis, initiation (M00082)
- Fatty acid biosynthesis, elongation (M00083)
